Model Exported from COBRA Toolbox (emilpaulitz/PCM): MetaCyc:TCA cycle II (plants and fungi)
Organism: an organism or community that the file does not name
8 reactions and 2 genes.

reaction | equation | compartment | EC | gene rule | PMID
2-oxoglutarate:NAD+ 2-oxidoreductase (CoA-succinylating); | alpha-Ketoglutarate, 2-Oxoglutarate + CoA + NAD+ + 0.447296 prot_standard -> NADH + Succinyl-CoA + CO2, carbon dioxide | chloroplast | 1.2.1.105 | - | -
(S)-malate:NAD+ oxidoreductase | Malate + NAD+ + 0.0020638 prot_G00930 -> NADH + Oxaloacetate + H+, proton | chloroplast | 1.1.1.37 | ATws_4_3G42980 | -
(S)-malate:NAD+ oxidoreductase (reversible) | NADH + Oxaloacetate + H+, proton + 0.00214358 prot_G00930 -> Malate + NAD+ | chloroplast | 1.1.1.37 | ATws_4_3G42980 | -
(S)-malate hydro-lyase (fumarate-forming) | Malate + 0.447296 prot_standard -> H2O, water + Fumarate | chloroplast | 4.2.1.2 | - | -
acetyl-CoA:oxaloacetate C-acetyltransferase (thioester-hydrolysing) | H2O, water + [FA0705] CoA 2:0 [Acetyl coenzyme A] + Oxaloacetate + 0.447296 prot_standard -> H+, proton + Citrate + CoA | chloroplast | 2.3.3.1, 2.3.3.3, 2.3.3.5, 2.3.3.16 | - | -
citrate hydro-lyase (cis-aconitate-forming) | Citrate + 4.73108 prot_G00499 -> H2O, water + cis-Aconitate | chloroplast | 4.2.1.3 | ATws_4_2G13810 | -
(S)-malate hydro-lyase (fumarate-forming) (reversible) | H2O, water + Fumarate + 0.447296 prot_standard -> Malate | chloroplast | 4.2.1.2 | - | -
citrate hydro-lyase (cis-aconitate-forming) (reversible) | H2O, water + cis-Aconitate + 4.82206 prot_G00499 -> Citrate | chloroplast | 4.2.1.3 | ATws_4_2G13810 | -

Genes: ATws_4_3G42980, ATws_4_2G13810